One subsystem of AGORA 1.03 Staphylococcus pasteuri SP1, a genome-scale metabolic model of Staphylococcus pasteuri SP1: 11 reactions and 13 genes.

1. adenylsuccinate lyase, EC 4.3.2.2
   N6-(1,2-Dicarboxyethyl)-AMP <-> AMP + Fumarate  (cytosol)
   Genes: g.208650.CDS.578 or g.208650.CDS.578

2. adenylosuccinate lyase, EC 4.3.2.2
   (S)-2-[5-Amino-1-(5-phospho-D-ribosyl)imidazole-4-carboxamido]succinate <-> 5-Amino-1-(5-Phospho-D-ribosyl)imidazole-4-carboxamide + Fumarate  (cytosol)
   Genes: g.208650.CDS.578 or g.208650.CDS.578

3. Phosphoribosylaminoimidazolecarboxamide Formyltransferase, EC 2.1.2.3
   10-Formyltetrahydrofolate + 5-Amino-1-(5-Phospho-D-ribosyl)imidazole-4-carboxamide <-> 5-Formamido-1-(5-phospho-D-ribosyl)imidazole-4-carboxamide + 5,6,7,8-Tetrahydrofolate  (cytosol)
   Genes: g.208650.CDS.2401 and g.208650.CDS.2401

4. IMP Cyclohydrolase, EC 2.1.2.3, 3.5.4.10
   Water + IMP <-> 5-Formamido-1-(5-phospho-D-ribosyl)imidazole-4-carboxamide  (cytosol)
   Genes: g.208650.CDS.2401 and g.208650.CDS.2401

5. Glutamine Phosphoribosyldiphosphate Amidotransferase, EC 2.4.2.14
   L-glutamine + Water + 5-Phospho-alpha-D-ribose 1-diphosphate -> L-glutamate(1-) + Diphosphate + 5-Phospho-beta-D-ribosylamine  (cytosol)
   Genes: g.208650.CDS.2115 or g.208650.CDS.2265

6. phosphoribosylglycinamide synthetase
   ATP + Glycine + 5-Phospho-beta-D-ribosylamine -> ADP + N1-(5-Phospho-D-ribosyl)glycinamide + proton + hydrogenphosphate  (cytosol)
   Genes: g.208650.CDS.2211

7. phosphoribosylglycinamide formyltransferase, irreversible
   10-Formyltetrahydrofolate + N1-(5-Phospho-D-ribosyl)glycinamide -> N2-Formyl-N1-(5-phospho-D-ribosyl)glycinamide + proton + 5,6,7,8-Tetrahydrofolate  (cytosol)
   Genes: g.208650.CDS.1953 or g.208650.CDS.1953

8. Phosphoribosylformylglycinamidine Synthase, EC 6.3.5.3
   ATP + N2-Formyl-N1-(5-phospho-D-ribosyl)glycinamide + L-glutamine + Water -> ADP + 2-(Formamido)-N1-(5-phospho-D-ribosyl)acetamidine + L-glutamate(1-) + proton + hydrogenphosphate  (cytosol)
   Genes: g.208650.CDS.2068 and g.208650.CDS.2206 and g.208650.CDS.1999

9. phosphoribosylaminoimidazole synthase, EC 6.3.3.1
   ATP + 2-(Formamido)-N1-(5-phospho-D-ribosyl)acetamidine -> ADP + 5-amino-1-(5-phospho-D-ribosyl)imidazole + 2 proton + hydrogenphosphate  (cytosol)
   Genes: g.208650.CDS.2034 or g.208650.CDS.2034

10. Phosphoribosylaminoimidazole carboxylase
   5-amino-1-(5-phospho-D-ribosyl)imidazole + ATP + Bicarbonate -> 5-amino-1-(5-phospho-D-ribosyl)imidazole-4-carboxylate + ADP + proton + hydrogenphosphate  (cytosol)
   Genes: g.208650.CDS.2183 and g.208650.CDS.2127

11. phosphoribosylaminoimidazolesuccinocarboxamide synthase, EC 6.3.2.6
   5-amino-1-(5-phospho-D-ribosyl)imidazole-4-carboxylate + L-aspartate(1-) + ATP -> (S)-2-[5-Amino-1-(5-phospho-D-ribosyl)imidazole-4-carboxamido]succinate + ADP + proton + hydrogenphosphate  (cytosol)
   Genes: g.208650.CDS.2191 or g.208650.CDS.2034

Genes: g.208650.CDS.578, g.208650.CDS.2401, g.208650.CDS.2183, g.208650.CDS.2127, g.208650.CDS.1953, g.208650.CDS.2115, g.208650.CDS.2265, g.208650.CDS.2211, g.208650.CDS.2034, g.208650.CDS.2191, g.208650.CDS.2068, g.208650.CDS.2206, g.208650.CDS.1999

Subsystem: Purine synthesis